De Novo Triacylglycerol Biosynthesis TG(16:1(9Z)/20:4(5Z,8Z,11Z,14Z)/18:3(6Z,9Z,12Z)) (PW172548)

Organism: Rattus norvegicus
Category: Metabolic
Propagated by homology from PW022359

Summary:
A triglyceride (TG, triacylglycerol, TAG, or triacylglyceride) is an ester derived from glycerol and three fatty acids. Triglycerides are the main constituents of body fat in humans and other animals, as well as vegetable fat. They are also present in the blood to enable the bidirectional transference of adipose fat and blood glucose from the liver, and are a major component of human skin oils. (Wikipedia) De novo biosynthesis of triglycerides is also known as the phosphatidic acid pathway, and it is mainly associated with the liver and adipose tissue. All membrane-localized enzymes are coloured dark green in the image. First, dihydroxyacetone phosphate (or glycerone phosphate) from glycolysis is used by the cytosolic enzyme glycerol-3-phosphate dehydrogenase [NAD(+)] to synthesize sn-glycerol 3-phosphate. Second, the mitochondrial outer membrane enzyme glycerol-3-phosphate acyltransferase esterifies an acyl-group to the sn-1 position of sn-glycerol 3-phosphate to form 1-acyl-sn-glycerol 3-phosphate (lysophosphatidic acid or LPA). The next three steps are localized to the endoplasmic reticulum membrane. The enzyme 1-acyl-sn-glycerol-3-phosphate acyltransferase converts LPA into phosphatidic acid (1,2-diacyl-sn-glycerol 3-phosphate) by esterifying an acyl-group to the sn-2 position of the glycerol backbone. Next, magnesium-dependent phosphatidate phosphatase catalyzes the conversion of phosphatidic acid into diacylglycerol. Last, the enzyme diacylglycerol O-acyltransferase synthesizes triacylglycerol from diacylglycerol and a fatty acyl-CoA.

Proteins:
Glycerol-3-phosphate dehydrogenase [NAD(+)], cytoplasmic (Gpd1, Q5I0F4)

Metabolites:
Arachidonyl-CoA; Coenzyme A; DG(16:1(9Z)/20:4(5Z,8Z,11Z,14Z)/0:0); Dihydroxyacetone phosphate; Glycerol 3-phosphate; Hydrogen Ion; LysoPA(16:1(9Z)/0:0); NAD; NADH; PA(16:1(9Z)/20:4(5Z,8Z,11Z,14Z)); Palmitoleyl-CoA; Phosphate; TG(16:1(9Z)/20:4(5Z,8Z,11Z,14Z)/18:3(6Z,9Z,12Z)); Water; γ-Linolenoyl-CoA

Reactions among these elements:
1. Dihydroxyacetone phosphate + NADH => Glycerol 3-phosphate + NAD; catalyst: Glycerol-3-phosphate dehydrogenase [NAD(+)], cytoplasmic
2. Palmitoleyl-CoA + Glycerol 3-phosphate => Coenzyme A + LysoPA(16:1(9Z)/0:0); catalyst: Glycerol-3-phosphate acyltransferase (Gpat2), glycerol-3-phosphate acyltransferase
3. LysoPA(16:1(9Z)/0:0) + Arachidonyl-CoA => Coenzyme A + PA(16:1(9Z)/20:4(5Z,8Z,11Z,14Z)); catalyst: 1-Acyl-sn-glycerol-3-phosphate acyltransferase
4. PA(16:1(9Z)/20:4(5Z,8Z,11Z,14Z)) + Water => DG(16:1(9Z)/20:4(5Z,8Z,11Z,14Z)/0:0) + Phosphate; catalyst: Phosphatidate phosphatase
5. DG(16:1(9Z)/20:4(5Z,8Z,11Z,14Z)/0:0) + γ-Linolenoyl-CoA => TG(16:1(9Z)/20:4(5Z,8Z,11Z,14Z)/18:3(6Z,9Z,12Z)) + Coenzyme A; catalyst: Diacylglycerol O-acyltransferase